KBase model GCF_000006865.1: Lysine biosynthesis
Organism: Lactococcus lactis subsp. lactis Il1403
9 reactions and 4 genes.
The model file names no subsystems; reactions are grouped by the subsystem or pathway that their identifiers have in BiGG, VMH, KEGG or MetaCyc, so a group may be only a fragment of its pathway.

- 2-Oxoglutarate + N-acetyl-LL-2,6-diaminopimelate <=> L-Glutamate + L-2-Acetamido-6-oxopimelate in the cytosol. Acetyl-L,L-diaminopimelate aminotransferase (EC 2.6.1.-), encoded by L56488. KEGG R04467.
- H2O + Acetyl-CoA + tetrahydrodipicolinate <=> CoA + L-2-Acetamido-6-oxopimelate in the cytosol. Acetyl-CoA:L-2,3,4,5-tetrahydrodipicolinate N2-acetyltransferase (EC 2.3.1.89), encoded by L79267. KEGG R04364.
- H2O + N-acetyl-LL-2,6-diaminopimelate <=> Acetate + LL-2,6-Diaminopimelate in the cytosol. N6-Acetyl-LL-2,6-diaminoheptanedioate amidohydrolase (EC 3.5.1.47), encoded by L80177. KEGG R02733.
- LL-2,6-Diaminopimelate => meso-2,6-Diaminopimelate in the cytosol. LL-2,6-Diaminoheptanedioate 2-epimerase (EC 5.1.1.7), no gene assigned. KEGG R02735.
- H+ + meso-2,6-Diaminopimelate => CO2 + L-Lysine in the cytosol. meso-2,6-diaminoheptanedioate carboxy-lyase (L-lysine-forming) (EC 4.1.1.20), encoded by L0121. KEGG R00451.
- ATP + meso-2,6-Diaminopimelate + UDP-N-acetylmuramoyl-L-alanyl-D-glutamate => ADP + Phosphate + H+ + UDP-N-acetylmuramoyl-L-alanyl-D-gamma-glutamyl-meso-2-6-diaminopimelate in the cytosol. UDP-N-acetylmuramoyl-L-alanyl-D-glutamate:(L)-meso-2,6-diaminoheptanedioate gamma-ligase (ADP-forming) (EC 6.3.2.13), no gene assigned. KEGG R02788.
- ATP + Ala-Ala + UDP-N-acetylmuramoyl-L-alanyl-D-gamma-glutamyl-meso-2-6-diaminopimelate => ADP + Phosphate + H+ + UDP-N-acetylmuramoyl-L-alanyl-D-glutamyl-6-carboxy-L-lysyl-D-alanyl- D-alanine in the cytosol. UDP-N-acetylmuramoyl-L-alanyl-D-glutamyl-meso-2,6-diaminoheptanedioate:D-alanyl-D-alanine ligase(ADP-forming) (EC 6.3.2.10, 6.3.2.15), no gene assigned. KEGG R04617.
- L-2-Amino-6-oxopimelate => H2O + H+ + tetrahydrodipicolinate in the cytosol. rxn03012 (EC 3.5.99.-), no gene assigned. KEGG R04336.
- NADPH + H+ + Dihydrodipicolinate => NADP + tetrahydrodipicolinate in the cytosol. 2,3,4,5-Tetrahydrodipicolinate:NADP+ oxidoreductase (EC 1.3.1.26), no gene assigned. KEGG R04199.